Purine metabolism in an organism or community that the file does not name
Subsystem of NP_bin_8_pep (JianfengLiu1/Biohydrogen_GEMs_iMeta), a genome-scale metabolic model of an organism or community that the file does not name. It holds 5 reactions and 3 genes.
The model file names no subsystems; reactions are grouped by the subsystem or pathway that their identifiers have in BiGG, VMH, KEGG or MetaCyc, so a group may be only a fragment of its pathway.

1. AP3S
   ADP + ATP + 4 H+ → P1,P3-Bis(5-adenosyl) triphosphate + Diphosphate  (cytosol)
   Genes: NP_bin_8_GM000092

2. TPHAP
   H2O + P1,P3-Bis(5-adenosyl) triphosphate → ADP + AMP + 5 H+  (cytosol)

3. Deoxyadenosine kinase (DADNK), EC 2.7.1.145, 2.7.1.74, 2.7.1.76
   ATP + Deoxyadenosine → ADP + DAMP + H+  (cytosol)
   Genes: NP_bin_8_GM000355
   Rhea 23452, 23453; KEGG R02089; MetaNetX MNXR97079

4. GDPDPKE
   ATP + GTP + 6 H+ → AMP + PppGpp  (cytosol)
   Genes: NP_bin_8_GM001028

5. PPGPPDPE
   H2O + PppGpp → GTP + 7 H+ + Diphosphate  (cytosol)
   Genes: NP_bin_8_GM001028